One subsystem of bin5.mdl (vicru93/Community-scale-metabolic-modelling-in-AD), a genome-scale metabolic model of an organism or community that the file does not name: 8 reactions and 15 genes.
The model file names no subsystems; reactions are grouped by the subsystem or pathway that their identifiers have in BiGG, VMH, KEGG or MetaCyc, so a group may be only a fragment of its pathway.

1. CoA:apo-[acyl-carrier-protein] pantetheinephosphotransferase, EC 2.7.8.7, 2.7.8.-
   CoA + apo-ACP <-> Adenosine 3-5-bisphosphate + ACP  (cytosol)
   Genes: bin5_SPAdes_re-assembly_contigs.fa_assembly.RAST.CDS.31_mRNA and bin5_SPAdes_re-assembly_contigs.fa_assembly.RAST.CDS.31

2. ATP:pantothenate 4'-phosphotransferase, EC 2.7.1.33
   ATP + PAN -> ADP + H+ + 4-phosphopantothenate  (cytosol)
   Genes: bin5_SPAdes_re-assembly_contigs.fa_assembly.RAST.CDS.342 and bin5_SPAdes_re-assembly_contigs.fa_assembly.RAST.CDS.342_mRNA

3. (R)-Pantoate:NADP+ 2-oxidoreductase, EC 1.1.1.169
   NADP + Pantoate <-> NADPH + H+ + 2-Dehydropantoate  (cytosol)
   Genes: bin5_SPAdes_re-assembly_contigs.fa_assembly.RAST.CDS.1115 and bin5_SPAdes_re-assembly_contigs.fa_assembly.RAST.CDS.1115_mRNA

4. ATP:pantothenate 4'-phosphotransferase, EC 2.7.1.34, 2.7.1.33
   ATP + Pantetheine -> ADP + H+ + Phosphopantetheine  (cytosol)
   Genes: bin5_SPAdes_re-assembly_contigs.fa_assembly.RAST.CDS.342 and bin5_SPAdes_re-assembly_contigs.fa_assembly.RAST.CDS.342_mRNA

5. ATP:pantetheine-4'-phosphate adenylyltransferase, EC 2.7.7.3
   ATP + Phosphopantetheine -> PPi + Dephospho-CoA  (cytosol)
   Genes: bin5_SPAdes_re-assembly_contigs.fa_assembly.RAST.CDS.1650 and bin5_SPAdes_re-assembly_contigs.fa_assembly.RAST.CDS.1650_mRNA

6. ATP:dephospho-CoA 3'-phosphotransferase, EC 2.7.1.24
   ATP + Dephospho-CoA -> ADP + CoA + H+  (cytosol)
   Genes: bin5_SPAdes_re-assembly_contigs.fa_assembly.RAST.CDS.1468 and bin5_SPAdes_re-assembly_contigs.fa_assembly.RAST.CDS.1468_mRNA

7. 2,3-Dihydroxy-3-methylbutanoate:NADP+ oxidoreductase (isomerizing), EC 1.1.1.86
   NADPH + H+ + ALCTT <-> NADP + 2,3-Dihydroxy-isovalerate  (cytosol)
   Genes: bin5_SPAdes_re-assembly_contigs.fa_assembly.RAST.CDS.1084

8. 2,3-Dihydroxy-3-methylbutanoate hydro-lyase, EC 4.2.1.9
   2,3-Dihydroxy-isovalerate -> H2O + 3-Methyl-2-oxobutanoate  (cytosol)
   Genes: bin5_SPAdes_re-assembly_contigs.fa_assembly.RAST.CDS.800_mRNA and bin5_SPAdes_re-assembly_contigs.fa_assembly.RAST.CDS.800 and bin5_SPAdes_re-assembly_contigs.fa_assembly.RAST.CDS.1066_mRNA and bin5_SPAdes_re-assembly_contigs.fa_assembly.RAST.CDS.1066

Subsystem: Pantothenate and CoA biosynthesis